SRR9275132.asm1 (Gibbons-Lab/2021_microbiome_course_data), a genome-scale metabolic model of an organism or community that the file does not name: subsystems with one or two reactions
The model file names no subsystems; reactions are grouped by the subsystem or pathway that their identifiers have in BiGG, VMH, KEGG or MetaCyc, so a group may be only a fragment of its pathway.

Alternate Carbon
1. 1,3-propanediol dehydrogenase
   H+ + L-Lactaldehyde + NADPH <-> 1,3-Propanediol + NADP+  (cytosol)
   Genes: k141_919_86
2. Manose epimerase
   D-Mannose <-> D-Glucose  (cytosol)

Pantothenate and CoA biosynthesis
1. 2-dehydropantoate formaldehyde-lyase (3-methyl-2-oxobutanoate-forming), EC 2.1.2.11, 4.1.2.12
   2-Dehydropantoate <-> 3-Methyl-2-oxobutanoate + Formaldehyde  (cytosol)
   Genes: k141_680_128
2. Pantoate---beta-alanine ligase, EC 6.3.2.1
   Beta-Alanine + ATP + (R)-Pantoate -> AMP + H+ + (R)-Pantothenate + Diphosphate  (cytosol)
   Genes: k141_464_58

Ubiquinone and other terpenoid-quinone biosynthesis
1. 2 succinyl 6 hydroxy 2 4 cyclohexadiene 1 carboxylate synthase, EC 2.2.1.9, 2.5.1.64, 4.1.1.71, 4.1.3.-, 4.2.99.20
   2-Oxoglutarate + H+ + Isochorismate <-> 2-Succinyl-6-hydroxy-2,4-cyclohexadiene-1-carboxylate + CO2 + Pyruvate  (cytosol)
   Genes: k141_554_122
2. R05611
   All-trans-Heptaprenyl diphosphate + Isopentenyl diphosphate -> All-trans-Octaprenyl diphosphate + Diphosphate  (cytosol)

Alanine, aspartate and glutamate metabolism
1. 3-Aminopropanoate 2-oxoglutarate aminotransferase
   2-Oxoglutarate + Beta-Alanine <-> L-Glutamate + Malonate semialdehyde  (cytosol)
   Genes: k141_469_2
2. Aspartate 4-decarboxylase, EC 4.1.1.12
   L-Aspartate + H+ -> L-Alanine + CO2  (cytosol)
   Genes: k141_6_51

Urea cycle and metabolism of amino groups
1. 4-Aminobutyraldehyde:NAD+ oxidoreductase, EC 1.2.1.3
   4-Aminobutanal + H2O + NADP+ <-> 4-Aminobutanoate + 2 H+ + NADPH  (cytosol)
   Genes: k141_847_121

Cofactor and Prosthetic Group Biosynthesis, Thiamine Metabolism
1. 4 hydroxy benzyl alcohol dehydrogenase
   4-Hydroxy-benzyl alcohol + NAD+ <-> 4-Hydroxybenzaldehyde + H+ + NADH  (cytosol)

PHB byosynthesis
1. Acetoacetyl CoA reductase, EC 1.1.1.36
   Acetoacetyl-CoA + H+ + NADPH <-> (R)-3-Hydroxybutyryl-CoA + NADP+  (cytosol)
   Genes: k141_135_56

Pentose and glucuronate interconversions
1. Alpha-N-arabinofuranosidase
   Alpha-L-Arabinan (3 subunits) + 2 H2O -> 3 L-Arabinose  (extracellular space)
   Genes: k141_47_68
2. Arabinose reductase, EC 1.1.1.2, 1.1.1.21
   L-Arabinose + H+ + NADPH -> L Arabinitol + NADP+  (cytosol)
   Genes: k141_758_2

Aminosugars metabolism
1. Phosphoacetylglucosamine mutase, EC 5.4.2.3
   N-Acetyl-D-glucosamine 6-phosphate <-> N-Acetyl-D-glucosamine 1-phosphate  (cytosol)
   Genes: k141_891_2

Alternate Carbon, Butanediol Metabolism
1. Acetoin dehydrogenase
   R Acetoin + CoA + NAD+ -> Acetaldehyde + Acetyl-CoA + H+ + NADH  (cytosol)
   Genes: k141_386_233

Vitamins & Cofactor Biosynthesis
1. MNXR85327, EC 3.5.1.90
   Adenosyl cobinamide + H2O <-> Adenosyl-cobyric acid + 1-Aminopropan-2-ol  (cytosol)
   Genes: k141_323_1

aminophosphonate metabolism
1. 2 aminoethylphosphonate pyruvate transaminase, EC 2.6.1.37
   2-Aminoethylphosphonate + Pyruvate -> Phosphonoacetaldehyde + L-Alanine + H+  (cytosol)
   Genes: k141_199_52
2. Phosphonoacetaldehyde hydrolase, EC 3.11.1.1
   Phosphonoacetaldehyde + H2O -> Acetaldehyde + Phosphate  (cytosol)
   Genes: k141_199_52 or k141_199_53

Phosphonate and phosphinate metabolism
1. 2 aminoethylphosphonate pyruvate transaminase
   2-Aminoethylphosphonate + Pyruvate <-> L-Alanine + Phosphonoacetaldehyde + H+  (cytosol)
   Genes: k141_199_52
2. Phosphonoacetaldehyde hydrolase
   H2O + Phosphonoacetaldehyde -> Acetaldehyde + Phosphate  (cytosol)
   Genes: k141_199_53

Thiamine metabolism
1. 4 amino 5 hydroxymethyl 2 methylpyrimidine synthetase
   5-amino-1-(5-phospho-D-ribosyl)imidazole + 2 H+ -> 4-Amino-5-hydroxymethyl-2-methylpyrimidine + Glycolaldehyde + Phosphate  (cytosol)
   Genes: k141_667_24
2. Thiazole synthesis from xylulose
   L-Cysteine + 1-deoxy-D-xylulose + Oxidized ferredoxin + L-Tyrosine -> 4-Hydroxy-benzyl alcohol + 4-Methyl-5-(2-hydroxyethyl)-thiazole + CO2 + Reduced ferredoxin + H2O + 2 H+ + Ammonium + Pyruvate  (cytosol)
   Genes: k141_667_25

Coenzymes and prosthetic groups
1. 4 amino 5 hydroxymethyl 2 methylpyrimidine synthetase
   5-amino-1-(5-phospho-D-ribosyl)imidazole + H2O -> 4-Amino-5-hydroxymethyl-2-methylpyrimidine + Glycolaldehyde + 0.5 O2 + Phosphate  (cytosol)
   Genes: k141_667_24
2. Biotin synthase, EC 2.8.1.6
   Dethiobiotin + 2 Sulfur -> Biotin + Hydrogen sulfide  (cytosol)
   Genes: k141_680_157

Amino acid metabolism: Cysteine and Methionine metabolism
1. O-aceytlhomoserine thiol lyase
   O Acetyl L homoserine + Hydrogen sulfide -> Acetate + L-Homocysteine + H+  (cytosol)
   Genes: k141_680_94

IMP Biosynthesis
1. Phosphoribosylaminoimidazole carboxylase, EC 4.1.1.21
   5-amino-1-(5-phospho-D-ribosyl)imidazole + CO2 <-> 5-amino-1-(5-phospho-D-ribosyl)imidazole-4-carboxylate + H+  (cytosol)
   Genes: k141_518_16 or k141_629_1 or k141_73_1 or (k141_518_16 and k141_629_1) or (k141_629_1 and k141_73_1)

Arabinogalactan biosynthesis
1. ALDR
   D Arabinose + H+ + NADPH -> Arabl D c + NADP+  (cytosol)
2. AL4D
   Arabl D c + NAD+ -> H+ + NADH + D-Xylulose  (cytosol)
   Genes: k141_34_71

Glycerolipid metabolism
1. Alcohol dehydrogenase  glycerol  NADP, EC 1.1.1.2, 1.1.1.21, 1.1.1.372, 1.1.1.72
   D-Glyceraldehyde + H+ + NADPH <-> Glycerol + NADP+  (cytosol)
   Genes: k141_238_72 or k141_386_6 or k141_758_2 or k141_766_7
2. D-Glyceraldehyde dehydrogenase, EC 1.2.1.3
   D-Glyceraldehyde + H2O + NAD+ -> (R)-Glycerate + 2 H+ + NADH  (cytosol)
   Genes: k141_847_121

1 2 Propanediol Catabolism
1. Alcohol dehydrogenase Propanal, EC 1.1.1.1, 1.1.1.2, 1.1.1.202, 1.1.1.21, 1.1.1.51
   H+ + NADH + Propanal <-> NAD+ + 1-Propanol  (cytosol)
   Genes: k141_238_72 or k141_641_6

Ubiquinone Biosynthesis
1. S-adenosylmethione:2-demthylmenaquinone methyltransferase (menaquinone 8)
   2-Demethylmenaquinone 8 + S-Adenosyl-L-methionine + H+ -> S-Adenosyl-L-homocysteine + Menaquinol 8  (cytosol)
   Genes: k141_648_1

beta-Alanine metabolism
1. Nalpha-(beta-alanyl)-L-histidine hydrolase IR
   L-Carnosine + H2O -> Beta-Alanine + L-Histidine  (cytosol)
   Genes: k141_554_30
2. B alanine pyruvate aminotransferase, EC 2.6.1.18
   Beta-Alanine + Pyruvate <-> L-Alanine + Malonate semialdehyde  (cytosol)
   Genes: k141_680_158

Cofactor and Prosthetic Group Biosynthesis, Pantothenate and CoA Biosynthesis
1. ATP:pantetheine-4'-phosphate adenylyltransferase, EC 2.7.7.3
   ATP + H+ + Pantetheine 4'-phosphate -> Dephospho-CoA + Diphosphate  (cytosol)
   Genes: k141_570_3

Alternate Carbon and Nitrogen source, Nucleotide Metabolism
1. Beta ureidopropionase
   3-Ureidoisobutyrate + H2O + 2 H+ -> L-3-Amino-isobutanoate + CO2 + Ammonium  (cytosol)
   Genes: k141_774_6

Other Amino Acid Metabolism
1. Choline dehydrogenase, EC 1.1.1.1
   Choline + NAD+ -> Betaine aldehyde + H+ + NADH  (cytosol)
   Genes: k141_238_72 or k141_991_1

Other function
1. Choline dehydrogenase  FAD dependent, EC 1.1.99.1
   Choline + FAD -> Betaine aldehyde + FADH2  (cytosol)
   Genes: k141_238_72

Aromatic Compounds Degradation, Phenylacetyl CoA Catabolom
1. Cytochrome c reductase  pqq dependent
   2 Ferricytochrome c C42H52FeN8O6S2 [cytosol] + Reduced pyrroloquinoline-quinone [periplasm] -> 2 Ferrocytochrome c C42H53FeN8O6S2 [cytosol] + Pyrroloquinoline-quinone [periplasm]
2. PhenylethylalcoholPQQ oxidoreductase
   Phenylethyl alcohol + Pyrroloquinoline-quinone + H+ -> Phenylacetaldehyde + Reduced pyrroloquinoline-quinone  (periplasm)
   Genes: k141_135_41

Alternate Carbon and Nitrogen source, D Amino acids Metabolism
1. D Amino acid dehydrogenase  D met
   FAD + H2O + D-Methionine -> 2-keto-4-methylthiobutyrate + FADH2 + Ammonium  (cytosol)

Alternate Carbon and Nitrogen source, Ectoine Metabolism
1. DABA aminotransferase
   L-2,4-Diaminobutanoate + 2-Oxoglutarate + H+ <-> L-Aspartate 4-semialdehyde + L-Glutamate  (cytosol)

UTP/CTP de novo Synthesis
1. DHORD3, EC 1.3.3.1
   (S)-Dihydroorotate + Menaquinone 6 -> Menaquinol 6 + Orotate  (cytosol)
   Genes: k141_569_2

Pyrimidine Biosynthesis
1. Dihydoorotic acid dehydrogenase, EC 1.3.1.14
   NADH + Orotate + H+ -> (S)-Dihydroorotate + NAD+  (cytosol)
   Genes: k141_127_77

Alternate Carbon, Ascorbate and Aldarate Metabolism
1. 2 5 diketo D gluconate reductase
   2,5-diketo-D-gluconate + H+ + NADPH -> 2-Dehydro-D-gluconate + NADP+  (cytosol)

Methionine Salvage
1. Enolase-phosphatase E1, EC 3.1.3.77
   2,3-diketo-5-methylthio-1-phosphopentane + H2O -> 1,2-Dihydroxy-5-(methylthio)pent-1-en-3-one + Phosphate  (cytosol)

Methane metabolism
1. Formate dehydrogenase, EC 1.2.1.2
   Formate + NAD+ -> CO2 + NADH  (cytosol)
   Genes: k141_127_14 or k141_631_11 or k141_675_4 or k141_798_2 or k141_847_121 or k141_951_6 or (k141_208_2 and k141_675_4)

Phosphate and sulfur
1. FMN dependent monooxygenase  hexanesulfonate
   Flavin mononucleotide reduced C17H21N4O9P + Hexanesulfonate + O2 -> FMN C17H19N4O9P + H2O + H+ + Hexanal + Sulfite  (cytosol)
2. FMN dependent monooxygenase  taurine
   Flavin mononucleotide reduced C17H21N4O9P + O2 + Taurine -> Aminoacetaldehyde C2H5NO + FMN C17H19N4O9P + H2O + H+ + Sulfite  (cytosol)

Cholesterol metabolism
1. Farnesyltranstransferase, EC 2.5.1.29
   Farnesyl diphosphate + Isopentenyl diphosphate -> Geranylgeranyl diphosphate + Diphosphate  (cytosol)
   Genes: k141_238_31 or k141_386_15 or k141_560_2 or k141_631_3 or k141_67_9 or k141_847_264

Vitamin B12 and protoheme metabolism
1. GDOCBIK
   Adenosyl cobinamide + GTP <-> Adenosyl cobinamide phosphate + GDP + H+  (cytosol)
   Genes: k141_509_14

Putative Transporters
1. D-glucarate transport via proton symport, reversible
   D-Glucarate [extracellular space] + H+ [extracellular space] -> D-Glucarate [cytosol] + H+ [cytosol]
   Genes: k141_847_126
2. 4-aminobutyrate/glutamate antiport
   4-Aminobutanoate [cytosol] + L-Glutamate [extracellular space] <-> 4-Aminobutanoate [extracellular space] + L-Glutamate [cytosol]
   Genes: k141_342_121

Glucan Metabolism
1. Glucan hydrolysis by beta-1,4- and beta-1,3 glucosidase
   Beta-1,3/1,4-glucan (Barley, n=4, Glc beta1->3,4 Glc) + 3 H2O -> 4 D-Glucose  (cytosol)
   Genes: k141_919_17
2. Glucan hydrolysis by beta-1,4- and beta-1,3 glucosidase
   Beta-1,3/1,4-glucan (Barley, n=6, Glc beta1->3,4 Glc) + 5 H2O -> 6 D-Glucose  (cytosol)
   Genes: k141_919_17

Amino acid metabolism: Alanine, Aspartate and Glutamate metabolism
1. Glutamate synthase (ferredoxin)
   2-Oxoglutarate + 2 Reduced ferredoxin + L-Glutamine + 2 H+ -> 2 Oxidized ferredoxin + 2 L-Glutamate  (cytosol)
   Genes: k141_857_1

Photorespiration/Glyoxylate Degredation
1. Gylcine dehydrogenase (deamidating)
   Glyoxylate + H+ + NADH + Ammonium -> Glycine + H2O + NAD+  (cytosol)
   Genes: k141_606_36

Hydrogen production
1. Bidirectional [NiFe] Hydrogenase, EC 1.12.1.3, 1.12.1.5
   H+ + NADPH <-> Hydrogen + NADP+  (cytosol)
   Genes: k141_391_2 and k141_551_3 and k141_551_4

Teichoic acid biosynthesis
1. Trans-hexaprenyltranstransferase, EC 2.5.1.-
   All trans Hexaprenyl diphosphate + Isopentenyl diphosphate -> All-trans-Heptaprenyl diphosphate + Diphosphate  (cytosol)
   Genes: k141_238_31 or k141_560_2

Sulfite metabolism
1. 3-Mercaptopyruvate:Cyanide Sulfurtransferase
   Mercaptopyruvate + Sulfite -> Pyruvate + Thiosulfate  (cytosol)

Citrate cycle (TCA cycle)
1. Isocitrate dehydrogenase (NAD), EC 1.1.1.286, 1.1.1.41
   Isocitrate + NAD+ <-> 2-Oxoglutarate + CO2 + NADH  (cytosol)
   Genes: k141_847_286

Fatty acid elongation
1. B-ketoacyl synthetase (palmitate, n-C16:0), EC 2.3.1.41, 2.3.1.85
   Acetyl-CoA + 20 H+ + 7 Malonyl CoA + 14 NADPH -> 7 CO2 + 8 CoA + 6 H2O + Hexadecanoate (n-C16:0) + 14 NADP+  (cytosol)
   Genes: (k141_386_169 and k141_86_5) or (k141_135_56 and k141_386_169 and k141_406_4 and k141_86_4) or (k141_135_56 and k141_386_169 and k141_736_94 and k141_86_4 and k141_86_5)

Laminarine Metabolism
1. Laminaribiase
   H2O + Laminaribiose -> 2 D-Glucose  (cytosol)
   Genes: k141_919_17

Photosynthesis
1. Mehler reaction, EC 1.6.3.2
   H+ + NADPH + 0.5 O2 -> H2O + NADP+  (cytosol)
   Genes: k141_847_321

Cofactor and Prosthetic Group Biosynthesis, Terpenoid backbone biosynthesis
1. 2-C-methyl-D-erythritol 4-phosphate cytidylyltransferase
   2-C-methyl-D-erythritol 4-phosphate + CTP + H+ -> 4-(cytidine 5'-diphospho)-2-C-methyl-D-erythritol + Diphosphate  (cytosol)
   Genes: k141_702_13 or k141_767_3

Inositol Metabolism
1. Methylmalonate-semialdehyde dehydrogenase (malonic semialdehyde), EC 1.2.1.18, 1.2.1.27
   CoA + Malonate semialdehyde + NAD+ -> Acetyl-CoA + CO2 + NADH  (cytosol)
   Genes: k141_932_32

Cofactor biosynthesis: Folate biosynthesis
1. 5, 10 methylenetetrahydrofolate reductase NADPH, EC 1.5.1.20
   2 H+ + 5,10-Methylenetetrahydrofolate + NADPH -> 5-Methyltetrahydrofolate + NADP+  (cytosol)
   Genes: k141_1027_25 or k141_879_68

Biomass and maintenance functions
1. Nucleoside-triphosphatase (ATP), EC 3.6.1.15, 3.6.1.3, 3.6.1.5, 3.6.1.8, 3.6.3.1, 3.6.3.10, 3.6.3.11, 3.6.3.12, 3.6.3.14, 3.6.3.15, 3.6.3.16, 3.6.3.17, 3.6.3.18, 3.6.3.19, 3.6.3.2, 3.6.3.20, 3.6.3.21, 3.6.3.22, 3.6.3.23, 3.6.3.24, 3.6.3.25, 3.6.3.26, 3.6.3.27, 3.6.3.28, 3.6.3.29, 3.6.3.3, 3.6.3.30, 3.6.3.31, 3.6.3.32, 3.6.3.33, 3.6.3.34, 3.6.3.35, 3.6.3.36, 3.6.3.37, 3.6.3.38, 3.6.3.39, 3.6.3.4, 3.6.3.40, 3.6.3.41, 3.6.3.42, 3.6.3.43, 3.6.3.44, 3.6.3.46, 3.6.3.47, 3.6.3.48, 3.6.3.49, 3.6.3.5, 3.6.3.50, 3.6.3.51, 3.6.3.52, 3.6.3.53, 3.6.3.54, 3.6.3.6, 3.6.3.7, 3.6.3.8, 3.6.3.9, 3.6.4.1, 3.6.4.10, 3.6.4.11, 3.6.4.12, 3.6.4.13, 3.6.4.2, 3.6.4.3, 3.6.4.4, 3.6.4.5, 3.6.4.6, 3.6.4.7, 3.6.4.8, 3.6.4.9
   ATP + H2O -> ADP + H+ + Phosphate  (cytosol)
   Genes: k141_200_7 or k141_554_43 or k141_847_192
2. ATP maintenance requirement, EC 3.6.1.15, 3.6.1.3, 3.6.1.5
   ATP + H2O -> ADP + H+ + Phosphate  (cytosol)

Lysine degradation
1. OGDE1
   2 Oxoadipate + Lipoamide + H+ -> S-Glutaryldihydrolipoamide + CO2  (cytosol)
   Genes: k141_761_2

Porphyrin and chlorophyll metabolism
1. PC2DHG
   Dihydrosirohydrochlorin + NADP+ -> H+ + NADPH + Sirohydrochlorin  (cytosol)
   Genes: k141_1027_9

Gluconeogenesis
1. Pyruvate dehydrogenase (lipoamide), EC 1.2.4.1
   H+ + Lipoamide + Pyruvate -> S-Acetyldihydrolipoamide + CO2  (cytosol)
   Genes: k141_761_3 or (k141_128_2 and k141_761_3)
2. Pyruvate dehydrogenase (dihydrolipoamide) reversible, EC 2.3.1.12, 2.3.1.168
   S-Acetyldihydrolipoamide + CoA <-> Acetyl-CoA + Dihydrolipoamide  (cytosol)
   Genes: k141_761_3

Vitamin B6 metabolism
1. Pyridoxamine-pyruvic transaminase
   Pyridoxamine + Pyruvate <-> L-Alanine + Pyridoxal  (cytosol)

Phenylalanine metabolism
1. Phenethylamine oxidase, EC 1.4.3.21, 1.4.3.22, 1.4.3.4, 1.4.3.6
   H2O + O2 + Phenethylamine -> Hydrogen peroxide + Ammonium + Phenylacetaldehyde  (cytosol)
   Genes: k141_810_1

Glyoxylate Biosynthesis
1. PHCHGS
   L 1 Pyrroline 3 hydroxy 5 carboxylate + H2O + H+ <-> L 4 Hydroxyglutamate semialdehyde  (cytosol)

CoA Biosynthesis
1. 4'-Phosphopantothenate:L-cysteine ligase, EC 6.3.2.5
   D-4'-Phosphopantothenate + ATP + L-Cysteine -> N-((R)-4-Phosphopantothenoyl)-L-cysteine + AMP + H+ + Diphosphate  (cytosol)
   Genes: k141_464_68

Translation
1. Pseudouridylate synthase
   Alpha-D-Ribose 5-phosphate + Uracil -> H2O + Pseudouridine 5 phosphate  (cytosol)
   Genes: k141_761_10

ROS Detoxification
1. Superoxide dismutase, EC 1.15.1.1
   2 H+ + 2 Superoxide anion -> Hydrogen peroxide + O2  (cytosol)
   Genes: k141_293_2 or k141_667_28

Glycogen and sucrose metabolism
1. Sucrose phosphate synthase, EC 2.4.1.14
   D-Fructose 6-phosphate + UDPglucose -> H+ + Sucrose 6-phosphate + UDP  (cytosol)
   Genes: k141_342_33

FUM transport
1. Succinate:fumarate antiporter
   Fumarate [extracellular space] + Succinate [cytosol] <-> Fumarate [cytosol] + Succinate [extracellular space]
   Genes: k141_1039_2

Thiamin Biosynthesis
1. THZSN
   L-Cysteine + 1-deoxy-D-xylulose + L-Tyrosine -> 4-Hydroxy-benzyl alcohol + 4-Methyl-5-(2-hydroxyethyl)-thiazole + CO2 + H2O + 2 H+ + Ammonium + Pyruvate  (cytosol)
   Genes: k141_164_8

Aminosugar metabolism
1. UDP-N-acetyl-D-glucosamine 2-epimerase (Hydrolysis), EC 3.2.1.183, 5.1.3.14, 5.1.3.7
   H2O + UDP-N-acetyl-D-glucosamine <-> N-Acetyl-D-mannosamine + H+ + UDP  (cytosol)
   Genes: k141_342_92 or k141_611_52 or k141_686_20
2. UDP-N-acetylglucosamine 4-epimerase, EC 5.1.3.2, 5.1.3.7
   UDP-N-acetyl-D-glucosamine <-> UDP-N-acetyl-D-galactosamine  (cytosol)
   Genes: k141_131_8 or k141_45_2 or k141_611_52

Peptidoglycan Metabolism
1. UDP-N-acetylglucosamine-N-acetylmuramyl-(pentapeptide)pyrophosphoryl-undecaprenol N-acetylglucosamine transferase, EC 2.4.1.227
   Undecaprenyl-diphospho-N-acetylmuramoyl-L-alanyl-gamma-D-glutamyl-L-lysyl-D-alanyl-D-alanine + UDP-N-acetyl-D-glucosamine -> H+ + Undecaprenyl-diphospho-N-acetylmuramoyl-(N-acetylglucosamine)-L-alanyl-gamma-D-glutamyl-L-lysyl-D-alanyl-D-alanine + UDP  (cytosol)
   Genes: k141_518_66

UREA CYCLE
1. Urease, EC 3.5.1.5
   H2O + 2 H+ + Urea -> CO2 + 2 Ammonium  (cytosol)
   Genes: k141_343_2